One subsystem of SRR9206220.asm1 (Gibbons-Lab/2021_microbiome_course_data), a genome-scale metabolic model of an organism or community that the file does not name: 120 reactions and 104 genes.
The model file names no subsystems; reactions are grouped by the subsystem or pathway that their identifiers have in BiGG, VMH, KEGG or MetaCyc, so a group may be only a fragment of its pathway.

1. 4-amino-4-deoxychorismate synthase, EC 2.6.1.85
   Chorismate + L-Glutamine => 4-amino-4-deoxychorismate + L-Glutamate  (cytosol)
   Genes: k141_117_6 or k141_117_7 or k141_587_1 or (k141_117_6 and k141_117_7) or (k141_117_6 and k141_23_2) or (k141_117_6 and k141_587_1)
   Rhea 11672, 11673; KEGG R01716; MetaNetX MNXR95440

2. 4-aminobenzoate synthase, EC 4.1.3.38
   4-amino-4-deoxychorismate => 4-Aminobenzoate + H+ + Pyruvate  (cytosol)
   Genes: k141_117_6 or k141_23_2 or k141_587_1 or k141_836_1
   Rhea 16201, 16202; KEGG R05553; MetaNetX MNXR95436

3. Dihydropteroate synthase, EC 2.5.1.15
   4-Aminobenzoate + 6-hydroxymethyl-dihydropterin pyrophosphate => Dihydropteroate + Diphosphate  (cytosol)
   Genes: k141_316_1
   Rhea 19949, 19950; KEGG R03067; MetaNetX MNXR140085

4. Dihydrofolate synthase, EC 6.3.2.12, 6.3.2.17
   ATP + Dihydropteroate + L-Glutamate => ADP + 7,8-Dihydrofolate + H+ + Phosphate  (cytosol)
   Genes: k141_2087_2
   Rhea 23584, 23585; KEGG R02237; MetaNetX MNXR140043

5. Dihydrofolate reductase, EC 1.5.1.3
   7,8-Dihydrofolate + H+ + NADPH <=> NADP+ + 5,6,7,8-Tetrahydrofolate  (cytosol)
   Genes: k141_230_20 or k141_230_21 or k141_2578_5
   Rhea 15009, 15010; KEGG R00939; MetaNetX MNXR97401

6. 1-deoxy-D-xylulose 5-phosphate synthase, EC 2.2.1.7
   Glyceraldehyde 3-phosphate + H+ + Pyruvate => CO2 + 1-deoxy-D-xylulose 5-phosphate  (cytosol)
   Genes: k141_1012_1 or k141_944_1
   Rhea 12605, 12606; KEGG R05636; MetaNetX MNXR97831

7. 1-deoxy-D-xylulose reductoisomerase, EC 1.1.1.267
   1-deoxy-D-xylulose 5-phosphate + H+ + NADPH => 2-C-methyl-D-erythritol 4-phosphate + NADP+  (cytosol)
   Genes: k141_1224_2
   Rhea 13717, 13718; KEGG R05688; MetaNetX MNXR97830

8. 2-C-methyl-D-erythritol 4-phosphate cytidylyltransferase, EC 2.7.7.60
   2-C-methyl-D-erythritol 4-phosphate + CTP + H+ => 4-(cytidine 5'-diphospho)-2-C-methyl-D-erythritol + Diphosphate  (cytosol)
   Genes: k141_1207_3 or k141_153_1
   Rhea 13429, 13430; KEGG R05633; MetaNetX MNXR96807

9. 4-(cytidine 5'-diphospho)-2-C-methyl-D-erythritol kinase, EC 2.7.1.148
   4-(cytidine 5'-diphospho)-2-C-methyl-D-erythritol + ATP => 2-phospho-4-(cytidine 5'-diphospho)-2-C-methyl-D-erythritol + ADP + H+  (cytosol)
   Genes: k141_2293_2
   Rhea 18437, 18438; KEGG R05634; MetaNetX MNXR96558

10. 2-C-methyl-D-erythritol 2,4-cyclodiphosphate synthase, EC 4.6.1.12
   2-phospho-4-(cytidine 5'-diphospho)-2-C-methyl-D-erythritol => 2-C-methyl-D-erythritol 2,4-cyclodiphosphate + CMP  (cytosol)
   Genes: k141_1207_3
   Rhea 23864, 23865; KEGG R05637; MetaNetX MNXR101424

11. 2C-methyl-D-erythritol 2,4 cyclodiphosphate dehydratase
   2-C-methyl-D-erythritol 2,4-cyclodiphosphate + NADH => 1-hydroxy-2-methyl-2-(E)-butenyl 4-diphosphate + H2O + NAD+  (cytosol)
   Genes: k141_206_3
   MetaNetX MNXR101448

12. 1-hydroxy-2-methyl-2-(E)-butenyl 4-diphosphate reductase (dmpp), EC 1.17.1.2
   1-hydroxy-2-methyl-2-(E)-butenyl 4-diphosphate + H+ + NADH => Dimethylallyl diphosphate + H2O + NAD+  (cytosol)
   Genes: k141_230_34 or k141_933_1
   MetaNetX MNXR97524

13. Dimethylallyltranstransferase, EC 2.5.1.1
   Dimethylallyl diphosphate + Isopentenyl diphosphate => Geranyl diphosphate + Diphosphate  (cytosol)
   Genes: k141_230_31 or k141_752_6
   Rhea 22408, 22409; KEGG R01658; MetaNetX MNXR97512

14. Geranyltranstransferase, EC 2.5.1.10
   Geranyl diphosphate + Isopentenyl diphosphate => Farnesyl diphosphate + Diphosphate  (cytosol)
   Genes: k141_230_31 or k141_63_6 or k141_752_6
   Rhea 19361, 19362; KEGG R02003; MetaNetX MNXR99634

15. Octaprenyl pyrophosphate synthase, EC 2.5.1.90
   Farnesyl diphosphate + 5 Isopentenyl diphosphate => All-trans-Octaprenyl diphosphate + 5 Diphosphate  (cytosol)
   Genes: k141_752_6
   Rhea 27798, 27799; KEGG R09248; MetaNetX MNXR102153

16. 1,4-dihydroxy-2-naphthoate octaprenyltransferase, EC 2.5.1.74
   1,4-Dihydroxy-2-naphthoate + H+ + All-trans-Octaprenyl diphosphate => 2-Demethylmenaquinol 8 + CO2 + Diphosphate  (cytosol)
   Genes: k141_263_58
   Rhea 30099, 30100; MetaNetX MNXR97408

17. S-adenosylmethione:2-demthylmenaquinole methyltransferase (menaquinone 8), EC 2.1.1.163
   2-Demethylmenaquinol 8 + S-Adenosyl-L-methionine => S-Adenosyl-L-homocysteine + H+ + Menaquinol 8  (cytosol)
   Genes: k141_2000_4
   Rhea 30063, 30064; MetaNetX MNXR95819

18. Undecaprenyl diphosphate synthase, EC 2.5.1.31
   Farnesyl diphosphate + 8 Isopentenyl diphosphate + H+ => 8 Diphosphate + Undecaprenyl diphosphate  (cytosol)
   Genes: k141_63_6 or (k141_63_6 and k141_752_6)
   MetaNetX MNXR105043

19. 1-hydroxy-2-methyl-2-(E)-butenyl 4-diphosphate reductase (ipdp), EC 1.17.1.2
   1-hydroxy-2-methyl-2-(E)-butenyl 4-diphosphate + H+ + NADH => H2O + Isopentenyl diphosphate + NAD+  (cytosol)
   Genes: k141_933_1
   MetaNetX MNXR100874

20. Pyridoxine 5'-phosphate synthase
   1-deoxy-D-xylulose 5-phosphate + NAD+ + O-Phospho-4-hydroxy-L-threonine => CO2 + 2 H2O + H+ + NADH + Pyridoxine 5'-phosphate + Phosphate  (cytosol)
   Genes: k141_2072_2 or k141_690_2 or (k141_2072_2 and k141_2107_1) or (k141_2072_2 and k141_690_2)
   MetaNetX MNXR102439

21. Pyridoxine 5'-phosphate oxidase, EC 1.4.3.5
   O2 + Pyridoxine 5'-phosphate => Hydrogen peroxide + Pyridoxal 5'-phosphate  (cytosol)
   Genes: k141_1946_1
   Rhea 15149, 15150; KEGG R00278; MetaNetX MNXR102438

22. D-alanine transaminase
   D-Alanine + Pyridoxal 5'-phosphate => Pyridoxamine 5'-phosphate + Pyruvate  (cytosol)
   Genes: k141_820_6
   Rhea 28562, 28563; KEGG R01147; MetaNetX MNXR95697

23. Pyridoxamine 5'-phosphate oxidase, EC 1.4.3.5
   H2O + O2 + Pyridoxamine 5'-phosphate => Hydrogen peroxide + Ammonium + Pyridoxal 5'-phosphate  (cytosol)
   Genes: k141_1946_1
   Rhea 15817, 15818; KEGG R00277; MetaNetX MNXR103355

24. Alanine transaminase
   L-Alanine + Pyridoxal 5'-phosphate => Pyridoxamine 5'-phosphate + Pyruvate  (cytosol)
   Genes: k141_820_6
   Rhea 30023, 30024; MetaNetX MNXR95699

25. Pyridoxal 5-phosphate phosphatase, EC 3.1.3.74
   H2O + Pyridoxal 5'-phosphate => Phosphate + Pyridoxal  (cytosol)
   Genes: k141_2235_6
   Rhea 20533, 20534; KEGG R00173; MetaNetX MNXR103368

26. Pyridoxine 5-phosphate phosphatase, EC 3.1.3.74
   H2O + Pyridoxine 5'-phosphate => Phosphate + Pyridoxine  (cytosol)
   Genes: k141_2235_6
   Rhea 25112, 25113; KEGG R01911; MetaNetX MNXR102440

27. Thiazole phosphate synthesis
   ATP + L-Cysteine + 1-deoxy-D-xylulose 5-phosphate + L-Tyrosine => 4-Hydroxy-benzyl alcohol + 4-Methyl-5-(2-phosphoethyl)-thiazole + L-Alanine + AMP + CO2 + H2O + H+ + Diphosphate  (cytosol)
   Genes: k141_2008_3 or k141_2187_3 or k141_2326_1 or k141_962_2 or (k141_2008_3 and k141_962_2) or (k141_2187_3 and k141_2326_1) or (k141_2326_1 and k141_2326_3) or (k141_2326_1 and k141_962_2) or (k141_2008_3 and k141_2326_1 and k141_2326_3)
   MetaNetX MNXR104858

28. Thiamine-phosphate diphosphorylase, EC 2.5.1.3
   2-Methyl-4-amino-5-hydroxymethylpyrimidine diphosphate + 4-Methyl-5-(2-phosphoethyl)-thiazole + H+ => Diphosphate + Thiamin monophosphate  (cytosol)
   Genes: k141_2326_2 or k141_57_2
   Rhea 22328, 22329; KEGG R03223; MetaNetX MNXR104908

29. Thiamine-phosphate kinase, EC 2.7.4.16
   ATP + Thiamin monophosphate => ADP + Thiamine diphosphate  (cytosol)
   Genes: k141_704_1
   Rhea 15913, 15914; KEGG R00617; MetaNetX MNXR104907

30. 2-oxoglutarate decarboxylase, EC 4.1.1.71
   2-Oxoglutarate + H+ + Thiamine diphosphate => CO2 + Succinate semialdehyde-thiamin diphosphate anion  (cytosol)
   Genes: k141_1917_1
   MetaNetX MNXR102244

31. 2-succinyl-6-hydroxy-2,4-cyclohexadiene 1-carboxylate synthase
   Isochorismate + Succinate semialdehyde-thiamin diphosphate anion => 2-Succinyl-6-hydroxy-2,4-cyclohexadiene-1-carboxylate + Pyruvate + Thiamine diphosphate  (cytosol)
   Genes: k141_1917_1
   MetaNetX MNXR134497

32. O-succinylbenzoate-CoA synthase, EC 4.2.1.113
   2-Succinyl-6-hydroxy-2,4-cyclohexadiene-1-carboxylate => H2O + O-Succinylbenzoate  (cytosol)
   Rhea 10196, 10197; KEGG R04031; MetaNetX MNXR108605

33. O-succinylbenzoate-CoA ligase, EC 6.2.1.26
   ATP + CoA + O-Succinylbenzoate => AMP + Diphosphate + O-Succinylbenzoyl-CoA  (cytosol)
   Genes: k141_1496_1
   Rhea 17009, 17010; KEGG R04030; MetaNetX MNXR104612

34. 1,4-dihydroxy-2-napthoyl-CoA synthase
   H+ + O-Succinylbenzoyl-CoA => 1,4-dihydroxy-2-napthoyl-CoA + H2O  (cytosol)
   Genes: k141_1917_2
   MetaNetX MNXR97412

35. 1,4-dihydroxy-2-napthoyl-CoA thioesterase
   1,4-dihydroxy-2-napthoyl-CoA + H2O => CoA + 1,4-Dihydroxy-2-naphthoate + H+  (cytosol)
   Genes: k141_23_1
   MetaNetX MNXR97413

36. Naphthoate synthase, EC 4.1.3.36
   O-Succinylbenzoyl-CoA => CoA + 1,4-Dihydroxy-2-naphthoate  (cytosol)
   Genes: k141_1917_2
   Rhea 15525, 15526; KEGG R04150; MetaNetX MNXR102012

37. Thiamin pyrophosphatase, EC 3.6.1.-, 3.6.1.15
   H2O + Thiamine diphosphate => H+ + Phosphate + Thiamin monophosphate  (cytosol)
   Genes: k141_1428_2
   Rhea 27998, 27999; KEGG R00615; MetaNetX MNXR104756

38. 8-amino-7-oxononanoate synthase, EC 2.3.1.47
   L-Alanine + H+ + Pimeloyl-CoA <=> 8-Amino-7-oxononanoate + CO2 + CoA  (cytosol)
   Genes: k141_1680_1 or k141_579_1
   Rhea 20712, 20713; KEGG R03210; MetaNetX MNXR95854

39. Adenosylmethionine-8-amino-7-oxononanoate transaminase, EC 2.6.1.62
   8-Amino-7-oxononanoate + S-Adenosyl-L-methionine <=> S-Adenosyl-4-methylthio-2-oxobutanoate + 7,8-Diaminononanoate  (cytosol)
   Genes: k141_787_1
   Rhea 16861, 16862; KEGG R03231; MetaNetX MNXR95806

40. Dethiobiotin synthase, EC 6.3.3.3
   ATP + CO2 + 7,8-Diaminononanoate => ADP + Dethiobiotin + 3 H+ + Phosphate  (cytosol)
   Genes: k141_1084_2
   Rhea 15805, 15806; KEGG R03182; MetaNetX MNXR97180

41. Biotin synthase, EC 2.8.1.6
   Dethiobiotin + 2 Sulfur <=> Biotin + Hydrogen sulfide  (cytosol)
   Genes: k141_1011_3 or k141_705_1
   MetaNetX MNXR138148

42. Biotin synthase, EC 2.8.1.6
   S-Adenosyl-L-methionine + Dethiobiotin + Sulfur => Biotin + 5'-Deoxyadenosine + H+ + L-Methionine  (cytosol)
   Genes: k141_1011_3
   MetaNetX MNXR138149

43. 5'-deoxyadenosine nuclosidase
   5'-Deoxyadenosine + H2O => 5'-deoxyribose + Adenine  (cytosol)
   Rhea 29859, 29860; MetaNetX MNXR95069

44. Glutamyl-tRNA synthetase, EC 6.1.1.17, 6.1.1.24
   ATP + L-Glutamate + TRNA (Glu) => AMP + L-Glutamyl-tRNA(Glu) + Diphosphate  (cytosol)
   Genes: k141_1810_2
   KEGG R05578; MetaNetX MNXR100295

45. Glutamyl-tRNA reductase, EC 1.2.1.70
   L-Glutamyl-tRNA(Glu) + H+ + NADPH => L-Glutamate 1-semialdehyde + NADP+ + TRNA (Glu)  (cytosol)
   KEGG R04109; MetaNetX MNXR100294

46. Glutamate-1-semialdehyde aminotransferase, EC 5.4.3.8
   L-Glutamate 1-semialdehyde <=> 5-Amino-4-oxopentanoate  (cytosol)
   Rhea 14265, 14266; KEGG R02272; MetaNetX MNXR99850

47. Porphobilinogen synthase, EC 4.2.1.24
   2 5-Amino-4-oxopentanoate => 2 H2O + H+ + Porphobilinogen  (cytosol)
   Rhea 24064, 24065; KEGG R00036; MetaNetX MNXR103095

48. Hydroxymethylbilane synthase, EC 2.5.1.61, 4.3.1.8
   H2O + 4 Porphobilinogen => Hydroxymethylbilane + 4 Ammonium  (cytosol)
   Rhea 13185, 13186; KEGG R00084; MetaNetX MNXR100658

49. Uroporphyrinogen-III synthase, EC 4.2.1.75
   Hydroxymethylbilane => H2O + Uroporphyrinogen III  (cytosol)
   Rhea 18965, 18966; KEGG R03165; MetaNetX MNXR105139

50. Uroporphyrinogen methyltransferase, EC 2.1.1.107
   2 S-Adenosyl-L-methionine + Uroporphyrinogen III => 2 S-Adenosyl-L-homocysteine + Dihydrosirohydrochlorin + H+  (cytosol)
   Genes: k141_2328_9
   Rhea 32459, 32460; KEGG R03194; MetaNetX MNXR105137

51. Sirohydrochlorin dehydrogenase (NAD), EC 1.3.1.76
   Dihydrosirohydrochlorin + NAD+ => H+ + NADH + Sirohydrochlorin  (cytosol)
   Genes: k141_2328_9
   Rhea 15613, 15614; KEGG R03947; MetaNetX MNXR104373

52. Sirohydrochlorin ferrochelatase, EC 4.99.1.4
   Fe2+ + Sirohydrochlorin => 3 H+ + Siroheme  (cytosol)
   Genes: k141_2328_9
   Rhea 24360, 24361; KEGG R02864; MetaNetX MNXR104375

53. Uroporphyrinogen decarboxylase (uroporphyrinogen III), EC 4.1.1.37
   4 H+ + Uroporphyrinogen III => 4 CO2 + Coproporphyrinogen III  (cytosol)
   Rhea 19865, 19866; KEGG R03197; MetaNetX MNXR105140

54. Coproporphyrinogen oxidase (O2 required), EC 1.3.3.3
   Coproporphyrinogen III + 2 H+ + O2 => 2 CO2 + 2 H2O + Protoporphyrinogen IX  (cytosol)
   Genes: k141_745_3
   Rhea 18257, 18258; KEGG R03220; MetaNetX MNXR96880

55. Protoporphyrinogen oxidase (aerobic), EC 1.3.3.4
   1.5 O2 + Protoporphyrinogen IX => 3 H2O + Protoporphyrin  (cytosol)
   Genes: k141_71_3
   MetaNetX MNXR103128

56. Ferrochelatase, EC 4.99.1.1
   Fe2+ + Protoporphyrin => 2 H+ + Protoheme  (cytosol)
   Genes: k141_1329_11
   Rhea 22584, 22585; KEGG R00310; MetaNetX MNXR99471

57. Oxygen Independent coproporphyrinogen-III oxidase, EC 1.3.98.3, 1.3.99.22
   2 S-Adenosyl-L-methionine + Coproporphyrinogen III => 2 CO2 + 2 5'-Deoxyadenosine + 2 L-Methionine + Protoporphyrinogen IX  (cytosol)
   Genes: k141_745_3
   Rhea 15425, 15426; KEGG R06895; MetaNetX MNXR96881

58. O-Phospho-4-hydroxy-L-threonine:2-oxoglutarate aminotransferase, EC 2.6.1.52
   L-Glutamate + 2-Oxo-3-hydroxy-4-phosphobutanoate <=> 2-Oxoglutarate + O-Phospho-4-hydroxy-L-threonine  (cytosol)
   Genes: k141_531_7
   Rhea 16573, 16574; KEGG R05085; MetaNetX MNXR102169

59. 2-succinyl-5-enolpyruvyl-6-hydroxy-3-cyclohexene-1-carboxylate synthase, EC 2.2.1.9
   2-Oxoglutarate + H+ + Isochorismate => 2-succinyl-5-enolpyruvyl-6-hydroxy-3-cyclohexene-1-carboxylate + CO2  (cytosol)
   Genes: k141_1917_1
   Rhea 25593, 25594; KEGG R08165; MetaNetX MNXR104329

60. 2-succinyl-6-hydroxy-2,4-cyclohexadiene 1-carboxylate synthase, EC 4.2.99.20
   2-succinyl-5-enolpyruvyl-6-hydroxy-3-cyclohexene-1-carboxylate => 2-Succinyl-6-hydroxy-2,4-cyclohexadiene-1-carboxylate + Pyruvate  (cytosol)
   Genes: k141_1917_1
   Rhea 25597, 25598; KEGG R08166; MetaNetX MNXR111742

61. 4-Hydroxy-L-threonine synthase, EC 4.2.3.1
   H2O + O-Phospho-4-hydroxy-L-threonine => 4-Hydroxy-L-threonine + Phosphate  (cytosol)
   Genes: k141_430_4
   Rhea 30659, 30660; KEGG R05086; MetaNetX MNXR95024

62. 4-Hydroxy-L-threonine kinase, EC 2.7.1
   4-Hydroxy-L-threonine + ATP => ADP + H+ + O-Phospho-4-hydroxy-L-threonine  (cytosol)
   Rhea 28787, 28788; MetaNetX MNXR95023

63. 4-amino-2-methyl-5-phosphomethylpyrimidine synthetase
   5-amino-1-(5-phospho-D-ribosyl)imidazole + H2O + NAD+ => 4-Amino-2-methyl-5-phosphomethylpyrimidine + 2 Formate + 3 H+ + NADH  (cytosol)
   Genes: k141_2516_1
   MetaNetX MNXR142626

64. Phosphomethylpyrimidine kinase, EC 2.7.4.7
   4-Amino-2-methyl-5-phosphomethylpyrimidine + ATP => 2-Methyl-4-amino-5-hydroxymethylpyrimidine diphosphate + ADP  (cytosol)
   Genes: k141_57_2
   MetaNetX MNXR143305

65. Aspartate 1-decarboxylase, EC 4.1.1.11, 4.1.1.15
   L-Aspartate + H+ => Beta-Alanine + CO2  (cytosol)
   Genes: k141_1265_2 or k141_2246_2
   Rhea 19497, 19498; KEGG R00489; MetaNetX MNXR96077

66. Pantothenate synthase, EC 6.3.2.1
   Beta-Alanine + ATP + (R)-Pantoate => AMP + H+ + (R)-Pantothenate + Diphosphate  (cytosol)
   Genes: k141_308_1
   Rhea 10912, 10913; KEGG R02473; MetaNetX MNXR102345

67. L-aspartate oxidase
   L-Aspartate + Ubiquinone-8 => H+ + Iminoaspartate + Ubiquinol-8  (cytosol)
   Genes: k141_1667_3
   Rhea 28683, 28684; MetaNetX MNXR96091

68. Quinolinate synthase, EC 2.5.1.72
   Dihydroxyacetone phosphate + Iminoaspartate => 2 H2O + Phosphate + Quinolinate  (cytosol)
   Genes: k141_1063_4
   Rhea 25888, 25889; KEGG R04292; MetaNetX MNXR103400

69. Nicotinate-nucleotide diphosphorylase (carboxylating), EC 2.4.2.19
   2 H+ + 5-Phospho-alpha-D-ribose 1-diphosphate + Quinolinate => CO2 + Nicotinate D-ribonucleotide + Diphosphate  (cytosol)
   Genes: k141_1650_3
   Rhea 12733, 12734; KEGG R03348; MetaNetX MNXR101980

70. L-aspartate oxidase
   L-Aspartate + Menaquinone 8 => H+ + Iminoaspartate + Menaquinol 8  (cytosol)
   Genes: k141_1667_3
   Rhea 29191, 29192; MetaNetX MNXR96092

71. L-aspartate oxidase, EC 1.5.99
   L-Aspartate + Fumarate => H+ + Iminoaspartate + Succinate  (cytosol)
   Genes: k141_1667_3
   Rhea 30043, 30044; MetaNetX MNXR96093

72. L-aspartate oxidase, EC 1.4.3.16
   L-Aspartate + O2 => Hydrogen peroxide + H+ + Iminoaspartate  (cytosol)
   Genes: k141_1667_3
   Rhea 25876, 25877; KEGG R00481; MetaNetX MNXR96094

73. 6-carboxyhexanoate-CoA ligase, EC 6.2.1.14
   ATP + CoA + Pimelate => AMP + Pimeloyl-CoA + Diphosphate  (cytosol)
   Rhea 14781, 14782; KEGG R03209; MetaNetX MNXR96667

74. 3,4-Dihydroxy-2-butanone-4-phosphate synthase, EC 4.1.99.12
   D-Ribulose 5-phosphate => 3,4-dihydroxy-2-butanone 4-phosphate + Formate  (cytosol)
   Genes: k141_542_1
   KEGG R07281; MetaNetX MNXR97178

75. Riboflavin synthase, EC 2.5.1.78, 2.5.1.9
   4-(1-D-Ribitylamino)-5-aminouracil + 3,4-dihydroxy-2-butanone 4-phosphate => 6,7-Dimethyl-8-(1-D-ribityl)lumazine + 2 H2O + Phosphate  (cytosol)
   Genes: k141_2387_1 or k141_661_1 or k141_763_3 or (k141_2387_1 and k141_763_3)
   KEGG R04457; MetaNetX MNXR97501

76. Riboflavin synthase, EC 2.5.1.9
   2 6,7-Dimethyl-8-(1-D-ribityl)lumazine => 4-(1-D-Ribitylamino)-5-aminouracil + Riboflavin C17H20N4O6  (cytosol)
   Genes: k141_2387_1 or k141_661_1 or k141_763_3 or (k141_2387_1 and k141_763_3)
   Rhea 20772, 20773; KEGG R00066; MetaNetX MNXR103430

77. Riboflavin kinase, EC 2.7.1.26
   ATP + Riboflavin C17H20N4O6 => ADP + FMN C17H19N4O9P + H+  (cytosol)
   Genes: k141_233_1
   Rhea 14357, 14358; KEGG R00549; MetaNetX MNXR103429

78. FMN adenylyltransferase, EC 2.7.7.2
   ATP + FMN C17H19N4O9P + H+ => FAD + Diphosphate  (cytosol)
   Genes: k141_233_1
   Rhea 17237, 17238; KEGG R00161; MetaNetX MNXR95501

79. FMN reductase, EC 1.5.1.-, 1.5.1.38, 1.5.1.39
   FMN C17H19N4O9P + H+ + NADPH => Reduced FMN + NADP+  (cytosol)
   Genes: k141_1041_2 or k141_1854_3
   Rhea 21624, 21625; KEGG R05706; MetaNetX MNXR99597

80. 2 3 dihydroxybenzoylserine hydrolase
   2,3-dihydroxybenzoylserine + H2O => 2,3-Dihydroxybenzoate + L-Serine  (cytosol)
   MetaNetX MNXR97370

81. 2,3-dihydro-2,3-dihydroxybenzoate dehydrogenase, EC 1.3.1.28
   2,3-Dihydro-2,3-dihydroxybenzoate + NAD+ <=> 2,3-Dihydroxybenzoate + H+ + NADH  (cytosol)
   Genes: k141_2578_5
   Rhea 23824, 23825; KEGG R01505; MetaNetX MNXR97368

82. 1-Deoxy-D-xylulose kinase, EC 2.7.1
   ATP + 1-deoxy-D-xylulose => ADP + 1-deoxy-D-xylulose 5-phosphate + H+  (cytosol)
   Genes: k141_1339_3 or k141_2543_1
   Rhea 27990, 27991; MetaNetX MNXR97832

83. Erythrose 4-phosphate dehydrogenase, EC 1.2.1.72
   D-Erythrose 4-phosphate + H2O + NAD+ <=> 4-Phospho-D-erythronate + 2 H+ + NADH  (cytosol)
   Genes: k141_1605_4
   Rhea 12056, 12057; KEGG R01825; MetaNetX MNXR97842

84. Erythronate 4-phosphate (4per) dehydrogenase, EC 1.1.1.290
   4-Phospho-D-erythronate + NAD+ <=> H+ + NADH + 2-Oxo-3-hydroxy-4-phosphobutanoate  (cytosol)
   Genes: k141_1946_3 or k141_1973_2
   Rhea 18829, 18830; KEGG R04210; MetaNetX MNXR102495

85. GDP diphosphokinase, EC 2.7.6.5
   ATP + GDP => AMP + H+ + Guanosine 3',5'-bis(diphosphate)  (cytosol)
   Genes: k141_331_23 or k141_382_4
   Rhea 28098, 28099; MetaNetX MNXR100088

86. Guanosine-3',5'-bis(diphosphate) 3'-diphosphatase, EC 3.1.7.2
   H2O + Guanosine 3',5'-bis(diphosphate) => GDP + Diphosphate  (cytosol)
   Genes: k141_2273_2 or k141_382_4
   Rhea 14253, 14254; KEGG R00336; MetaNetX MNXR103109

87. Glutathione oxidoreductase, EC 1.8.1.7
   Oxidized glutathione + H+ + NADPH <=> 2 Reduced glutathione + NADP+  (cytosol)
   Genes: k141_1667_1 or k141_365_1 or k141_657_5
   Rhea 11740, 11741; KEGG R00115; MetaNetX MNXR100098

88. Glutathione hydralase (periplasmic), EC 3.4.19.13
   Reduced glutathione + H2O => Cys Gly + L-Glutamate  (periplasm)
   Rhea 28807, 28808; KEGG R00494; MetaNetX MNXR100136

89. GTP cyclohydrolase I, EC 3.5.4.16
   GTP + H2O => 2-Amino-4-hydroxy-6-(erythro-1,2,3-trihydroxypropyl)dihydropteridine triphosphate + Formate + H+  (cytosol)
   Genes: k141_252_1
   Rhea 17473, 17474; KEGG R00424; MetaNetX MNXR100453

90. Dihydroneopterin triphosphate pyrophosphatase, EC 3.6.1.67
   2-Amino-4-hydroxy-6-(erythro-1,2,3-trihydroxypropyl)dihydropteridine triphosphate + H2O => Dihydroneopterin monophosphate + H+ + Diphosphate  (cytosol)
   Genes: k141_1965_2 or k141_2408_3 or k141_668_4
   Rhea 25302, 25303; KEGG R04638; MetaNetX MNXR97680

91. Dihydroneopterin monophosphate dephosphorylase, EC 3.6.1.-
   Dihydroneopterin monophosphate + H2O => Dihydroneopterin + Phosphate  (cytosol)
   Genes: k141_1965_2 or k141_2223_3 or k141_2408_3 or k141_668_4
   Rhea 25306, 25307; KEGG R04621; MetaNetX MNXR126238

92. Dihydroneopterin aldolase reversible, EC 4.1.2.25
   Dihydroneopterin <=> 6-hydroxymethyl dihydropterin + Glycolaldehyde  (cytosol)
   Rhea 10540, 10541; KEGG R03504; MetaNetX MNXR125603

93. 6-hydroxymethyl-dihydropterin pyrophosphokinase, EC 2.7.6.3
   6-hydroxymethyl dihydropterin + ATP => 6-hydroxymethyl-dihydropterin pyrophosphate + AMP + H+  (cytosol)
   Genes: k141_2637_1 or k141_316_1
   Rhea 11412, 11413; KEGG R03503; MetaNetX MNXR100694

94. GTP cyclohydrolase II (25drapp), EC 3.5.4.25
   GTP + 3 H2O => 2,5-Diamino-6-(ribosylamino)-4-(3H)-pyrimidinone 5'-phosphate + Formate + 2 H+ + Diphosphate  (cytosol)
   Genes: k141_542_1
   Rhea 23704, 23705; KEGG R00425; MetaNetX MNXR100455

95. Diaminohydroxyphosphoribosylaminopryrimidine deaminase (25drapp), EC 3.5.4.26
   2,5-Diamino-6-(ribosylamino)-4-(3H)-pyrimidinone 5'-phosphate + H2O + H+ => 5-Amino-6-(5'-phosphoribosylamino)uracil + Ammonium  (cytosol)
   Genes: k141_71_2
   Rhea 21868, 21869; KEGG R03459; MetaNetX MNXR97435

96. 5-amino-6-(5-phosphoribosylamino)uracil reductase, EC 1.1.1.193
   5-Amino-6-(5'-phosphoribosylamino)uracil + H+ + NADPH => 5-Amino-6-(5'-phosphoribitylamino)uracil + NADP+  (cytosol)
   Genes: k141_71_2
   Rhea 17845, 17846; KEGG R03458; MetaNetX MNXR95898

97. Pyrimidine phosphatase, EC 3.1.3.-, 3.1.3.104
   5-Amino-6-(5'-phosphoribitylamino)uracil + H2O => 4-(1-D-Ribitylamino)-5-aminouracil + Phosphate  (cytosol)
   Genes: k141_656_3 or (k141_2387_1 and k141_763_3)
   Rhea 25197, 25198; KEGG R07280; MetaNetX MNXR96145

98. GTP diphosphokinase, EC 2.7.6.5
   ATP + GTP => AMP + Guanosine 3'-diphosphate 5'-triphosphate + H+  (cytosol)
   Genes: k141_331_23 or k141_382_4
   Rhea 22088, 22089; KEGG R00429; MetaNetX MNXR100457

99. Guanosine 3'-diphosphate 5'-triphosphate 3'-diphosphatase, EC 3.1.7.2
   Guanosine 3'-diphosphate 5'-triphosphate + H2O => GTP + Diphosphate  (cytosol)
   Genes: k141_2273_2 or k141_382_4
   Rhea 33055, 33056; MetaNetX MNXR100094

100. Hydroxyethylthiazole kinase, EC 2.7.1.50
   4-Methyl-5-(2-hydroxyethyl)-thiazole + ATP => 4-Methyl-5-(2-phosphoethyl)-thiazole + ADP + H+  (cytosol)
   Genes: k141_2187_3 or k141_2326_2
   Rhea 24212, 24213; KEGG R04448; MetaNetX MNXR100611

101. Hydroxymethylpyrimidine kinase (ATP), EC 2.7.1.49
   4-Amino-5-hydroxymethyl-2-methylpyrimidine + ATP => 4-Amino-2-methyl-5-phosphomethylpyrimidine + ADP + H+  (cytosol)
   Genes: k141_57_2
   MetaNetX MNXR143164

102. Isochorismate synthase, EC 5.4.4.2
   Chorismate <=> Isochorismate  (cytosol)
   Genes: k141_1917_1 or k141_23_2 or k141_587_1
   Rhea 18985, 18986; KEGG R01717; MetaNetX MNXR100784

103. Isochorismatase, EC 3.3.2.1
   H2O + Isochorismate => 2,3-Dihydro-2,3-dihydroxybenzoate + Pyruvate  (cytosol)
   Rhea 11112, 11113; KEGG R03037; MetaNetX MNXR100785

104. Lipoate-ATP adenylate transferase, EC 2.7.7.63, 6.3.1.20
   ATP + Lipoate + H+ => Lipoyl-AMP + Diphosphate  (cytosol)
   Genes: k141_2051_1
   Rhea 12913, 12914; KEGG R07770; MetaNetX MNXR101081

105. Lipoyl-adenylate protein ligase
   Lipoyl-AMP => AMP + Lipoate (protein bound)  (cytosol)
   Genes: k141_2051_1
   MetaNetX MNXR101080

106. L threonine kinase, EC 2.7.1.177
   ATP + L-Threonine => ADP + H+ + L-Threonine O-3-phosphate  (cytosol)
   Genes: k141_1232_1
   Rhea 33707, 33708; KEGG R06531; MetaNetX MNXR101251

107. 3-methyl-2-oxobutanoate hydroxymethyltransferase, EC 2.1.2.11
   3-Methyl-2-oxobutanoate + H2O + 5,10-Methylenetetrahydrofolate => 2-Dehydropantoate + 5,6,7,8-Tetrahydrofolate  (cytosol)
   Genes: k141_331_25
   Rhea 11824, 11825; KEGG R01226; MetaNetX MNXR101702

108. 2-dehydropantoate 2-reductase, EC 1.1.1.169
   2-Dehydropantoate + H+ + NADPH => NADP+ + (R)-Pantoate  (cytosol)
   Genes: k141_230_46
   Rhea 16233, 16234; KEGG R02472; MetaNetX MNXR97779

109. NAD diphosphatase, EC 3.6.1.22, 3.6.1.9
   H2O + NAD+ => AMP + 2 H+ + NMN  (cytosol)
   Genes: k141_2602_2 or k141_657_3 or k141_993_1
   Rhea 11800, 11801; KEGG R00103; MetaNetX MNXR101861

110. Nicotinamide-nucleotide adenylyltransferase, EC 2.7.7.1, 2.7.7.18
   ATP + H+ + NMN => NAD+ + Diphosphate  (cytosol)
   Genes: k141_263_6
   Rhea 21360, 21361; KEGG R00137; MetaNetX MNXR95841

111. Nicotinamide-nucleotide amidase, EC 3.5.1.42
   H2O + NMN => Ammonium + Nicotinate D-ribonucleotide  (cytosol)
   Genes: k141_1647_7
   Rhea 12400, 12401; KEGG R02322; MetaNetX MNXR101969

112. NAD kinase, EC 2.7.1.23
   ATP + NAD+ => ADP + H+ + NADP+  (cytosol)
   Genes: k141_2072_1
   Rhea 18629, 18630; KEGG R00104; MetaNetX MNXR101882

113. NAD synthase (nh3), EC 6.3.1.5, 6.3.5.1
   ATP + Deamino-NAD+ + Ammonium => AMP + H+ + NAD+ + Diphosphate  (cytosol)
   Genes: k141_1642_2
   Rhea 21188, 21189; KEGG R00189; MetaNetX MNXR101897

114. Nicotinic acid mononucleotide pyrophosphorylase, EC 6.3.4.21
   ATP + H2O + Nicotinate + 5-Phospho-alpha-D-ribose 1-diphosphate => ADP + Nicotinate D-ribonucleotide + Phosphate + Diphosphate  (cytosol)
   Genes: k141_76_3
   Rhea 36163, 36164; KEGG R01724; MetaNetX MNXR101909

115. Ribosylnicotinamide kinase, EC 2.7.1.22
   ATP + N Ribosylnicotinamide => ADP + H+ + NMN  (cytosol)
   Rhea 14017, 14018; KEGG R02324; MetaNetX MNXR104069

116. Tyrosine lyase, EC 4.1.99.19
   S-Adenosyl-L-methionine + NADPH + L-Tyrosine => P-Cresol + 5'-Deoxyadenosine + Dehydroglycine + H+ + L-Methionine + NADP+  (cytosol)
   Genes: k141_2326_1
   Rhea 26361, 26362; MetaNetX MNXR104993

117. Phosphopantothenate-cysteine ligase, EC 6.3.2.5
   D-4'-Phosphopantothenate + CTP + L-Cysteine => N-((R)-4-Phosphopantothenoyl)-L-cysteine + CMP + H+ + Diphosphate  (cytosol)
   Rhea 19397, 19398; KEGG R04231; MetaNetX MNXR103119

118. Phosphopantothenoylcysteine decarboxylase, EC 4.1.1.36
   N-((R)-4-Phosphopantothenoyl)-L-cysteine + H+ => CO2 + Pantetheine 4'-phosphate  (cytosol)
   Rhea 16793, 16794; KEGG R03269; MetaNetX MNXR103098

119. Pantetheine-phosphate adenylyltransferase, EC 2.7.7.3
   ATP + H+ + Pantetheine 4'-phosphate => Dephospho-CoA + Diphosphate  (cytosol)
   Genes: k141_1095_2 or k141_1955_1
   Rhea 19801, 19802; KEGG R03035; MetaNetX MNXR95892

120. Dephospho-CoA kinase, EC 2.7.1.24
   ATP + Dephospho-CoA => ADP + CoA + H+  (cytosol)
   Genes: k141_2221_1
   Rhea 18245, 18246; KEGG R00130; MetaNetX MNXR97762

Genes: k141_430_4, k141_117_6, k141_23_2, k141_587_1, k141_836_1, k141_117_7, k141_820_6, k141_787_1, k141_2000_4, k141_2516_1, k141_1680_1, k141_579_1, k141_71_2, k141_1265_2, k141_2246_2, k141_1667_3, k141_1011_3, k141_705_1, k141_2293_2, k141_745_3, k141_542_1, k141_1084_2, k141_2578_5, k141_230_20, k141_230_21, k141_2087_2, k141_263_58, k141_1917_2, k141_23_1, k141_316_1, k141_230_31, k141_752_6, k141_230_34, k141_933_1, k141_1965_2, k141_2223_3, k141_2408_3, k141_668_4, k141_2221_1, k141_230_46, k141_1224_2, k141_1012_1, k141_944_1, k141_1339_3, k141_2543_1, k141_1605_4, k141_1329_11, k141_233_1, k141_1041_2, k141_1854_3, k141_331_23, k141_382_4, k141_2273_2, k141_1810_2, k141_63_6, k141_1667_1, k141_365_1, k141_657_5, k141_252_1, k141_2187_3, k141_2326_2, k141_57_2, k141_2637_1, k141_1917_1, k141_2051_1, k141_1232_1, k141_206_3, k141_1207_3, k141_153_1, k141_331_25, k141_2602_2, k141_657_3, k141_993_1, k141_2072_1, k141_1642_2, k141_76_3, k141_263_6, k141_1647_7, k141_1650_3, k141_531_7, k141_308_1, k141_1946_1, k141_2072_2, k141_690_2, k141_2107_1, k141_2235_6, k141_1946_3, k141_1973_2, k141_656_3, k141_2387_1, k141_763_3, k141_71_3, k141_1095_2, k141_1955_1, k141_1063_4, k141_661_1, k141_2328_9, k141_1496_1, k141_1428_2, k141_2008_3, k141_2326_1, k141_962_2, k141_2326_3, k141_704_1

Subsystem: Cofactor and Prosthetic Group Biosynthesis